One subsystem of AGORA2 Bacillus thuringiensis Bt407, a genome-scale metabolic model of Bacillus thuringiensis Bt407, version 2.01: 4 reactions and 4 genes.

1. Dimethylallyltranstransferase, EC 2.5.1.1
   Dimethylallyl diphosphate + Isopentenyl diphosphate → Geranyl diphosphate + Diphosphate  (cytosol)
   Genes: BTB_RS21230 and unknown genes

2. Geranyltranstransferase, EC 2.5.1.10
   Geranyl diphosphate + Isopentenyl diphosphate → Farnesyl diphosphate + Diphosphate  (cytosol)
   Genes: BTB_RS21230 and unknown genes

3. Farnesyltranstransferase, EC 2.5.1.29
   Farnesyl diphosphate + Isopentenyl diphosphate → 2-trans,6-trans,10-trans-geranylgeranyl diphosphate(3-) + Diphosphate  (cytosol)
   Genes: BTB_RS07675 or BTB_RS07665

4. Farnesyltranstransferase (Trans, Trans, Cis-Geranylgeranyl Diphosphate-Generating), EC 2.5.1.-
   Farnesyl diphosphate + Isopentenyl diphosphate → Diphosphate + trans,trans,cis-Geranylgeranyl diphosphate  (cytosol)
   Genes: BTB_RS19380

Subsystem: Cholesterol metabolism